Pathway: Glycine, serine and threonine metabolism - Sphingomonas sp. M1-B02
KEGG pathway spmb00260
Organism: Sphingomonas sp. M1-B02 (Prokaryotes > Bacteria > Alphaproteobacteria > Sphingomonas)
Derived from the reference map by orthology, which does not show that the pathway is active here.
Only part of this genome's gene assignments is listed here.
Class: Metabolism > Amino acid metabolism

Glycine cleavage system (module M00621, partly present)
Step 1: Glycine + Lipoylprotein <=> [Protein]-S8-aminomethyldihydrolipoyllysine + CO2 (R03425, EC 1.4.4.2). Catalysed by glycine cleavage system P protein (glycine dehydrogenase) subunit 1: gcvPA (OKW87_16430).
Step 2: [Protein]-S8-aminomethyldihydrolipoyllysine + Tetrahydrofolate <=> Dihydrolipoylprotein + 5,10-Methylenetetrahydrofolate + Ammonia (R04125, EC 2.1.2.10). Catalysed by glycine cleavage system T protein (aminomethyltransferase): gcvT (OKW87_16420).
Step 3: Dihydrolipoylprotein => Lipoylprotein. Dihydrolipoylprotein + NAD+ <=> Lipoylprotein + NADH + H+ (R03815, EC 1.8.1.4). Catalysed by dihydrolipoyl dehydrogenase: lpdA (OKW87_07040), lpdA (OKW87_14350).
Step 4: From the substrate of step 2: Glycine + Tetrahydrofolate => Ammonia + 5,10-Methylenetetrahydrofolate. Glycine + Tetrahydrofolate + NAD+ <=> 5,10-Methylenetetrahydrofolate + Ammonia + CO2 + NADH + H+ (R01221, EC 1.4.1.27). Catalysed by glycine cleavage system P protein (glycine dehydrogenase) subunit 1: gcvPA; dihydrolipoyl dehydrogenase: lpdA; glycine cleavage system T protein (aminomethyltransferase): gcvT; glycine cleavage system H protein: gcvH (OKW87_16425).

Serine biosynthesis, glycerate-3P => serine (module M00020, partly present)
Step 1: 3-Phospho-D-glycerate <=> 3-Phosphonooxypyruvate. 3-Phospho-D-glycerate + NAD+ <=> 3-Phosphonooxypyruvate + NADH + H+ (R01513, EC 1.1.1.95). Catalysed by D-3-phosphoglycerate dehydrogenase / 2-oxoglutarate reductase: serA (OKW87_13750).
Step 2: 3-Phosphonooxypyruvate <=> O-Phospho-L-serine. Reaction R04173.
Step 3: O-Phospho-L-serine => L-Serine. O-Phospho-L-serine + H2O <=> L-Serine + Orthophosphate (R00582, EC 3.1.3.3). Catalysed by phosphoserine phosphatase: serB (OKW87_00790).

Further reactions
- L-Homoserine => O-Phospho-L-homoserine. ATP + L-Homoserine <=> ADP + O-Phospho-L-homoserine (R01771, EC 2.7.1.39). Catalysed by homoserine kinase type II: thrB (OKW87_16405).
- Glycine => 5-Aminolevulinate. Succinyl-CoA + Glycine <=> 5-Aminolevulinate + CoA + CO2 (R00830, EC 2.3.1.37). Catalysed by 5-aminolevulinate synthase: hemA (OKW87_02015), hemA (OKW87_09910).
- L-Serine => Phosphatidylserine. CDP-diacylglycerol + L-Serine <=> CMP + Phosphatidylserine (R01800, EC 2.7.8.8). Catalysed by CDP-diacylglycerol---serine O-phosphatidyltransferase: pssA (OKW87_03725).
- L-Serine => L-Tryptophan. L-Serine + Indoleglycerol phosphate <=> L-Tryptophan + D-Glyceraldehyde 3-phosphate + H2O (R02722, EC 4.2.1.20). Catalysed by tryptophan synthase alpha chain: trpA (OKW87_03445).
- 2-Phospho-D-glycerate <=> 3-Phospho-D-glycerate (R01518, EC 5.4.2.11). Catalysed by 2,3-bisphosphoglycerate-dependent phosphoglycerate mutase: gpmA (OKW87_14745).
